One subsystem of model_acaldus2 (ruirnunes/MicrobialCommunity), a genome-scale metabolic model of an organism or community that the file does not name: 27 reactions and 21 genes.

- H2O + UDP-glucose => D-Glucose 1-phosphate + UMP in the cytoplasmic. UDP-glucose + H2O => UMP + D-Glucose 1-phosphate (EC 3.6.1.9, 3.6.1.8, 3.6.1.45), encoded by Atc_2819.
- ATP + UMP => UDP + ADP in the cytoplasmic. ATP + UMP => ADP + UDP (EC 2.7.4.4, 2.7.4.22, 2.7.4.14), encoded by Atc_0843.
- UDP + ATP => ADP + UTP in the cytoplasmic. ATP + UDP => ADP + UTP (EC 2.7.4.6), encoded by Atc_1365.
- L-Glutamine + UTP + ATP + H2O => CTP + ADP + Orthophosphate + L-Glutamate in the cytoplasmic. ATP + UTP + L-Glutamine + H2O => ADP + Orthophosphate + CTP + L-Glutamate (EC 6.3.4.2), encoded by Atc_1829.
- CTP + H2O => UTP + Ammonia in the cytoplasmic. CTP + H2O => UTP + Ammonia (EC 1.1.1.42), encoded by Atc_2440.
- UTP + H2O => Diphosphate + UMP in the cytoplasmic. UTP + H2O => UMP + Diphosphate (EC 3.6.1.9, 3.6.1.8), encoded by Atc_2819.
- UTP + Ammonia + ATP => CTP + ADP + Orthophosphate in the cytoplasmic. ATP + UTP + Ammonia => ADP + Orthophosphate + CTP (EC 6.3.4.2), encoded by Atc_1829.
- CTP + H2O => Diphosphate + CMP in the cytoplasmic. CTP + H2O => CMP + Diphosphate (EC 3.6.1.9, 3.6.1.8, 3.6.1.65), encoded by Atc_2819.
- L-Glutamine + 2 ATP + H2O + HCO3- + H+ => 2 ADP + Orthophosphate + L-Glutamate + Carbamoyl phosphate in the cytoplasmic. 2 ATP + L-Glutamine + HCO3- + H2O => 2 ADP + Orthophosphate + L-Glutamate + Carbamoyl phosphate (EC 6.3.5.5), encoded by Atc_0658 or Atc_0656.
- L-Aspartate + Carbamoyl phosphate <=> N-Carbamoyl-L-aspartate + Orthophosphate in the cytoplasmic. Carbamoyl phosphate + L-Aspartate <=> Orthophosphate + N-Carbamoyl-L-aspartate (EC 2.1.3.2), encoded by Atc_0266.
- N-Carbamoyl-L-aspartate <=> H2O + (S)-Dihydroorotate in the cytoplasmic. N-Carbamoyl-L-aspartate <=> (S)-Dihydroorotate + H2O (EC 3.5.2.3), encoded by Atc_0265.
- Ubiquinone-8 + (S)-Dihydroorotate => Orotate + Ubiquinol-8 in the cytoplasmic. (S)-Dihydroorotate + Ubiquinone-8 => Orotate + Ubiquinol-8 (EC 1.3.5.2), encoded by Atc_0688.
- Orotate + 5-Phospho-alpha-D-ribose 1-diphosphate <=> Diphosphate + Orotidine 5'-phosphate in the cytoplasmic. Orotate + 5-Phospho-alpha-D-ribose 1-diphosphate <=> Orotidine 5'-phosphate + Diphosphate (EC 2.4.2.10), encoded by Atc_1399.
- Orotidine 5'-phosphate => CO2 + UMP in the cytoplasmic. Orotidine 5'-phosphate => UMP + CO2 (EC 4.1.1.23), encoded by Atc_1398.
- UDP + Thioredoxin => dUDP + Thioredoxin disulfide + H2O in the cytoplasmic. Thioredoxin + UDP => dUDP + Thioredoxin disulfide + H2O (EC 1.17.4.1), encoded by Atc_m242 or Atc_2530 or Atc_2529 or Atc_2120.
- dUDP + ATP => dUTP + ADP in the cytoplasmic. ATP + dUDP => ADP + dUTP (EC 2.7.4.6), encoded by Atc_1365.
- dUTP + H2O => dUMP + Diphosphate in the cytoplasmic. dUTP + H2O => dUMP + Diphosphate (EC 3.6.1.23), encoded by Atc_2498.
- 5,10-Methylenetetrahydrofolate + dUMP + NADPH + H+ => dTMP + Tetrahydrofolate + NADP+ in the cytoplasmic. 5,10-Methylenetetrahydrofolate + dUMP + NADPH + H+ => Tetrahydrofolate + dTMP + NADP+ (EC 2.1.1.148), encoded by Atc_1778.
- dTMP + ATP => ADP + dTDP in the cytoplasmic. ATP + dTMP => ADP + dTDP (EC 2.7.4.9, 2.7.4.12), encoded by Atc_1021.
- ATP + dTDP => dTTP + ADP in the cytoplasmic. ATP + dTDP => ADP + dTTP (EC 2.7.4.6), encoded by Atc_1365.
- dTTP + H2O => dTMP + Diphosphate in the cytoplasmic. dTTP + H2O => dTMP + Diphosphate (EC 3.6.1.9), encoded by Atc_2819.
- dUMP + ATP => dUDP + ADP in the cytoplasmic. ATP + dUMP => ADP + dUDP (EC 2.7.4.4, 2.7.4.9), encoded by Atc_1021.
- ATP + CMP <=> ADP + CDP in the cytoplasmic. ATP + CMP <=> ADP + CDP (EC 2.7.4.25, 2.7.4.14), encoded by Atc_1393.
- ATP + CDP => CTP + ADP in the cytoplasmic. ATP + CDP => ADP + CTP (EC 2.7.4.6), encoded by Atc_1365.
- Thioredoxin + CDP => Thioredoxin disulfide + H2O + dCDP in the cytoplasmic. Thioredoxin + CDP => dCDP + Thioredoxin disulfide + H2O (EC 1.17.4.1), encoded by Atc_m242 or Atc_2530 or Atc_2529 or Atc_2120.
- ATP + dCDP => dCTP + ADP in the cytoplasmic. ATP + dCDP => ADP + dCTP (EC 2.7.4.6), encoded by Atc_1365.
- dCTP + H2O => dUTP + Ammonia in the cytoplasmic. dCTP + H2O => dUTP + Ammonia (EC 3.5.4.13), encoded by Atc_2500.

Subsystem: Pyrimidine metabolism